Valine, leucine, and isoleucine metabolism in Escherichia coli str. K-12 substr. MG1655
Subsystem of iML1515_trimmed_acetate_fva99 (PhysiCelldFBA/dfba_sbml_models), a genome-scale metabolic model of Escherichia coli str. K-12 substr. MG1655. It holds 16 reactions and 16 genes.
The model file names no subsystems; reactions are grouped by the subsystem or pathway that their identifiers have in BiGG, VMH, KEGG or MetaCyc, so a group may be only a fragment of its pathway.

1. L-threonine deaminase (THRD_L), EC 4.3.1.19
   L-Threonine → 2-Oxobutanoate + Ammonium  (cytosol)
   Genes: ilvA or tdcB

2. 2-aceto-2-hydroxybutanoate synthase (ACHBS), EC 2.2.1.6
   2-Oxobutanoate + H+ + Pyruvate → (S)-2-Aceto-2-hydroxybutanoate + CO2  (cytosol)
   Genes: (ilvN and ilvB) or (ilvI and ilvH)

3. Ketol-acid reductoisomerase (2-Acetolactate) (KARA2), EC 1.1.1.86
   (S)-2-Aceto-2-hydroxybutanoate + H+ + Nicotinamide adenine dinucleotide phosphate - reduced → (R)-2,3-Dihydroxy-3-methylpentanoate + Nicotinamide adenine dinucleotide phosphate  (cytosol)
   Genes: ilvC

4. Dihydroxy-acid dehydratase (2,3-dihydroxy-3-methylpentanoate) (DHAD2), EC 4.2.1.9
   (R)-2,3-Dihydroxy-3-methylpentanoate → (S)-3-Methyl-2-oxopentanoate + H2O  (cytosol)
   Genes: ilvD

5. Isoleucine transaminase (ILETA), EC 2.6.1.42
   (S)-3-Methyl-2-oxopentanoate + L-Glutamate → 2-Oxoglutarate + L-Isoleucine  (cytosol)
   Genes: ilvE

6. Valine transaminase (VALTA), EC 2.6.1.42, 2.6.1.6
   2-Oxoglutarate + L-Valine ⇌ 3-Methyl-2-oxobutanoate + L-Glutamate  (cytosol)
   Genes: ilvE

7. 2-isopropylmalate synthase (IPPS), EC 2.3.3.13
   3-Methyl-2-oxobutanoate + Acetyl-CoA + H2O → 3-Carboxy-3-hydroxy-4-methylpentanoate + Coenzyme A + H+  (cytosol)
   Genes: leuA

8. 2-isopropylmalate hydratase (IPPMIb), EC 4.2.1.33
   3-Carboxy-3-hydroxy-4-methylpentanoate → 2-Isopropylmaleate + H2O  (cytosol)
   Genes: leuD and leuC

9. 3-isopropylmalate dehydratase (IPPMIa), EC 4.2.1.33
   2-Isopropylmaleate + H2O → 3-Carboxy-2-hydroxy-4-methylpentanoate  (cytosol)
   Genes: leuD and leuC

10. 3-isopropylmalate dehydrogenase (IPMD), EC 1.1.1.85
   3-Carboxy-2-hydroxy-4-methylpentanoate + Nicotinamide adenine dinucleotide → 3-Carboxy-4-methyl-2-oxopentanoate + H+ + Nicotinamide adenine dinucleotide - reduced  (cytosol)
   Genes: leuB or dmlA

11. 2-Oxo-4-methyl-3-carboxypentanoate decarboxylation (OMCDC), EC 1.1.1.85
   3-Carboxy-4-methyl-2-oxopentanoate + H+ → 4-Methyl-2-oxopentanoate + CO2  (cytosol)
   Genes: none (spontaneous)

12. Leucine transaminase (irreversible) (LEUTAi), EC 2.6.1.42, 2.6.1.6, 2.6.1.67
   4-Methyl-2-oxopentanoate + L-Glutamate → 2-Oxoglutarate + L-Leucine  (cytosol)
   Genes: ilvE or tyrB

13. Valine-pyruvate aminotransferase (VPAMTr), EC 2.6.1.66
   3-Methyl-2-oxobutanoate + L-Alanine ⇌ Pyruvate + L-Valine  (cytosol)
   Genes: avtA

14. Acetolactate synthase (ACLS), EC 2.2.1.6
   H+ + 2 Pyruvate → (S)-2-Acetolactate + CO2  (cytosol)
   Genes: (ilvI and ilvH) or (ilvN and ilvB)

15. Ketol-acid reductoisomerase (2,3-dihydroxy-3-methylbutanoate) (KARA1), EC 1.1.1.86, 1.1.1.383
   (S)-2-Acetolactate + H+ + Nicotinamide adenine dinucleotide phosphate - reduced → (R)-2,3-Dihydroxy-3-methylbutanoate + Nicotinamide adenine dinucleotide phosphate  (cytosol)
   Genes: ilvC

16. Dihydroxy-acid dehydratase (2,3-dihydroxy-3-methylbutanoate) (DHAD1), EC 4.2.1.9
   (R)-2,3-Dihydroxy-3-methylbutanoate → 3-Methyl-2-oxobutanoate + H2O  (cytosol)
   Genes: ilvD